One subsystem of blankName (saracardoso/Metabolic_Models), a genome-scale metabolic model of Homo sapiens: 33 reactions and 16 genes.

- H2O + sulfoglycolithocholate → glycolithocholate + H+ + sulfate in the cytosol. MAR01847 (EC 3.1.6.2), encoded by STS. PMID 1606923, 10049998. Closed in the default model.
- AMP + choloyl-CoA + PPi ⇌ ATP + cholate + CoA in the endoplasmic reticulum. MAR01848 (EC 6.2.1.7), encoded by SLC27A5 or SLC27A2. PMID 10749848, 10884298, 438652.
- cholate [extracellular] + GSH [cytosol] + HCO3- [cytosol] → cholate [cytosol] + GSH [extracellular] + HCO3- [extracellular]. MAR01875, encoded by SLC7A9 or SLCO1A2 or SLCO1B3. PMID 11076394, 11076396, 14579113. Closed in the default model.
- cholate [extracellular] + HCO3- [cytosol] + S-glutathionyl-2-4-dinitrobenzene [cytosol] ⇌ cholate [cytosol] + HCO3- [extracellular] + S-glutathionyl-2-4-dinitrobenzene [extracellular]. MAR01881, encoded by SLC7A9 or SLCO1A2 or SLCO1B3. PMID 11076394, 11076396, 14579113.
- chenodiol [extracellular] + HCO3- [cytosol] + S-glutathionyl-2-4-dinitrobenzene [cytosol] ⇌ chenodiol [cytosol] + HCO3- [extracellular] + S-glutathionyl-2-4-dinitrobenzene [extracellular]. MAR01887, encoded by SLC7A9 or SLCO1A2 or SLCO1B3. PMID 11076394, 11076396, 14579113.
- ATP [cytosol] + chenodiol [cytosol] + H2O [cytosol] → ADP [cytosol] + chenodiol [extracellular] + H+ [cytosol] + Pi [cytosol]. MAR01853, encoded by ABCC2 or ABCC1. PMID 14716480, 15209530, 15297262. Closed in the default model.
- chenodiol [extracellular] + 2 Na+ [extracellular] → chenodiol [cytosol] + 2 Na+ [cytosol]. MAR01864, encoded by SLC10A1 or SLC10A2. PMID 11076396, 11819755, 17404808, 6384004. Closed in the default model.
- chenodiol [extracellular] + glutathionyl-leukotriene C4 [cytosol] + HCO3- [cytosol] → chenodiol [cytosol] + glutathionyl-leukotriene C4 [extracellular] + HCO3- [extracellular]. MAR01886, encoded by SLC7A9 or SLCO1A2 or SLCO1B3. PMID 11076394, 11076396, 14579113. Closed in the default model.
- chenodiol [extracellular] + HCO3- [cytosol] + S-glutathionyl-ethacrynic acid [cytosol] → chenodiol [cytosol] + HCO3- [extracellular] + S-glutathionyl-ethacrynic acid [extracellular]. MAR01888, encoded by SLC7A9 or SLCO1A2 or SLCO1B3. PMID 11076394, 11076396, 14579113. Closed in the default model.
- cholate [extracellular] + glutathionyl-leukotriene C4 [cytosol] + HCO3- [cytosol] → cholate [cytosol] + glutathionyl-leukotriene C4 [extracellular] + HCO3- [extracellular]. MAR01880, encoded by SLC7A9 or SLCO1A2 or SLCO1B3. PMID 11076394, 11076396, 14579113. Closed in the default model.
- cholate [extracellular] + HCO3- [cytosol] + S-glutathionyl-ethacrynic acid [cytosol] → cholate [cytosol] + HCO3- [extracellular] + S-glutathionyl-ethacrynic acid [extracellular]. MAR01882, encoded by SLC7A9 or SLCO1A2 or SLCO1B3. PMID 11076394, 11076396, 14579113. Closed in the default model.
- ATP [cytosol] + bilirubin-bisglucuronoside [cytosol] + H2O [cytosol] → ADP [cytosol] + bilirubin-bisglucuronoside [extracellular] + H+ [cytosol] + Pi [cytosol]. MAR01896, encoded by ABCC2 or ABCC1 or ABCC3. PMID 16983557, 16847695. Closed in the default model.
- glycocholate [extracellular] + Na+ [extracellular] → glycocholate [cytosol] + Na+ [cytosol]. MAR01862, encoded by SLC10A1 or SLC10A2. PMID 15297262. Closed in the default model.
- ATP [cytosol] + glycocholate [cytosol] + H2O [cytosol] → ADP [cytosol] + glycocholate [extracellular] + H+ [cytosol] + Pi [cytosol]. MAR01868, encoded by ABCB11 or ABCC3 or ABCC4 or SLC51A or SLC51B or ABCC11. PMID 12663868, 17404808, 11076396. Closed in the default model.
- glycocholate [extracellular] + 2 Na+ [extracellular] → glycocholate [cytosol] + 2 Na+ [cytosol]. MAR01863, encoded by SLC10A1 or SLC10A2. PMID 11076396, 11819755, 17404808, 6384004. Closed in the default model.
- glycocholate [extracellular] + GSH [cytosol] + HCO3- [cytosol] → glycocholate [cytosol] + GSH [extracellular] + HCO3- [extracellular]. MAR01876, encoded by SLC7A9 or SLCO1A2 or SLCO1B3. PMID 11076394, 11076396, 14579113. Closed in the default model.
- glutathionyl-leukotriene C4 [cytosol] + glycocholate [extracellular] + HCO3- [cytosol] → glutathionyl-leukotriene C4 [extracellular] + glycocholate [cytosol] + HCO3- [extracellular]. MAR01883, encoded by SLC7A9 or SLCO1A2 or SLCO1B3. PMID 11076394, 11076396, 14579113. Closed in the default model.
- glycocholate [extracellular] + HCO3- [cytosol] + S-glutathionyl-2-4-dinitrobenzene [cytosol] → glycocholate [cytosol] + HCO3- [extracellular] + S-glutathionyl-2-4-dinitrobenzene [extracellular]. MAR01884, encoded by SLC7A9 or SLCO1A2 or SLCO1B3. PMID 11076394, 11076396, 14579113. Closed in the default model.
- glycocholate [extracellular] + HCO3- [cytosol] + S-glutathionyl-ethacrynic acid [cytosol] → glycocholate [cytosol] + HCO3- [extracellular] + S-glutathionyl-ethacrynic acid [extracellular]. MAR01885, encoded by SLC7A9 or SLCO1A2 or SLCO1B3. PMID 11076394, 11076396, 14579113. Closed in the default model.
- 2 Na+ [extracellular] + taurocholate [extracellular] → 2 Na+ [cytosol] + taurocholate [cytosol]. MAR01865, encoded by SLC10A1 or SLC10A2. PMID 11076396, 11819755, 17404808, 6384004. Closed in the default model.
- ATP [cytosol] + H2O [cytosol] + taurocholate [cytosol] → ADP [cytosol] + H+ [cytosol] + Pi [cytosol] + taurocholate [extracellular]. MAR01870, encoded by ABCB11 or ABCC3 or ABCC4 or SLC51A or SLC51B or ABCC11. PMID 12663868, 17404808, 11076396. Closed in the default model.
- GSH [cytosol] + HCO3- [cytosol] + taurocholate [extracellular] → GSH [extracellular] + HCO3- [extracellular] + taurocholate [cytosol]. MAR01877, encoded by SLC7A9 or SLCO1A2 or SLCO1B3. PMID 11076394, 11076396, 14579113. Closed in the default model.
- glutathionyl-leukotriene C4 [cytosol] + HCO3- [cytosol] + taurocholate [extracellular] → glutathionyl-leukotriene C4 [extracellular] + HCO3- [extracellular] + taurocholate [cytosol]. MAR01889, encoded by SLC7A9 or SLCO1A2 or SLCO1B3. PMID 11076394, 11076396, 14579113. Closed in the default model.
- HCO3- [cytosol] + S-glutathionyl-2-4-dinitrobenzene [cytosol] + taurocholate [extracellular] → HCO3- [extracellular] + S-glutathionyl-2-4-dinitrobenzene [extracellular] + taurocholate [cytosol]. MAR01890, encoded by SLC7A9 or SLCO1A2 or SLCO1B3. PMID 11076394, 11076396, 14579113. Closed in the default model.
- HCO3- [cytosol] + S-glutathionyl-ethacrynic acid [cytosol] + taurocholate [extracellular] → HCO3- [extracellular] + S-glutathionyl-ethacrynic acid [extracellular] + taurocholate [cytosol]. MAR01891, encoded by SLC7A9 or SLCO1A2 or SLCO1B3. PMID 11076394, 11076396, 14579113. Closed in the default model.
- 2 Na+ [extracellular] + taurochenodeoxycholate [extracellular] → 2 Na+ [cytosol] + taurochenodeoxycholate [cytosol]. MAR01866, encoded by SLC10A1 or SLC10A2. PMID 11076396, 11819755, 17404808, 6384004. Closed in the default model.
- ATP [cytosol] + H2O [cytosol] + taurochenodeoxycholate [cytosol] → ADP [cytosol] + H+ [cytosol] + Pi [cytosol] + taurochenodeoxycholate [extracellular]. MAR01872, encoded by ABCB11 or ABCC1 or ABCC3 or ABCC4 or SLC51A or SLC51B. PMID 12663868, 17404808, 11076396. Closed in the default model.
- GSH [cytosol] + HCO3- [cytosol] + taurochenodeoxycholate [extracellular] → GSH [extracellular] + HCO3- [extracellular] + taurochenodeoxycholate [cytosol]. MAR01879, encoded by SLC7A9 or SLCO1A2 or SLCO1B3. PMID 11076394, 11076396, 14579113. Closed in the default model.
- glutathionyl-leukotriene C4 [cytosol] + HCO3- [cytosol] + taurochenodeoxycholate [extracellular] → glutathionyl-leukotriene C4 [extracellular] + HCO3- [extracellular] + taurochenodeoxycholate [cytosol]. MAR01892, encoded by SLC7A9 or SLCO1A2 or SLCO1B3. PMID 11076394, 11076396, 14579113. Closed in the default model.
- HCO3- [cytosol] + S-glutathionyl-2-4-dinitrobenzene [cytosol] + taurochenodeoxycholate [extracellular] → HCO3- [extracellular] + S-glutathionyl-2-4-dinitrobenzene [extracellular] + taurochenodeoxycholate [cytosol]. MAR01893, encoded by SLC7A9 or SLCO1A2 or SLCO1B3. PMID 11076394, 11076396, 14579113. Closed in the default model.
- HCO3- [cytosol] + S-glutathionyl-ethacrynic acid [cytosol] + taurochenodeoxycholate [extracellular] → HCO3- [extracellular] + S-glutathionyl-ethacrynic acid [extracellular] + taurochenodeoxycholate [cytosol]. MAR01894, encoded by SLC7A9 or SLCO1A2 or SLCO1B3. PMID 11076394, 11076396, 14579113. Closed in the default model.
- glycochenodeoxycholate [extracellular] + 2 Na+ [extracellular] → glycochenodeoxycholate [cytosol] + 2 Na+ [cytosol]. MAR01867, encoded by SLC10A1 or SLC10A2. PMID 11076396, 11819755, 17404808, 6384004. Closed in the default model.
- ATP [cytosol] + glycochenodeoxycholate [cytosol] + H2O [cytosol] → ADP [cytosol] + glycochenodeoxycholate [extracellular] + H+ [cytosol] + Pi [cytosol]. MAR01874, encoded by ABCB11 or ABCC3 or ABCC4 or SLC51A or SLC51B. PMID 12663868, 17404808, 11076396. Closed in the default model.

Subsystem: Bile acid recycling